GCA_001729785.1 (dienerlab/2026_strain_course): THRBIOSYN-GS
Organism: an organism or community that the file does not name
7 reactions and 7 genes.

1. ATP:L-aspartate 4-phosphotransferase, EC 2.7.2.4
   ATP + L-Aspartate ⇌ ADP + 4-Phospho-L-aspartate  (cytosol)
   Genes: CP017183_1_272 or CP017183_1_4194 or CP017183_1_638

2. L-Aspartate-4-semialdehyde:NADP+ oxidoreductase (phosphorylating), EC 1.2.1.11
   Phosphate + NADP + L-Aspartate4-semialdehyde ⇌ H+ + NADPH + 4-Phospho-L-aspartate  (cytosol)
   Genes: CP017183_1_3003 or CP017183_1_4015

3. L-Homoserine:NAD+ oxidoreductase, EC 1.1.1.3
   H+ + NADH + L-Aspartate4-semialdehyde → NAD + L-Homoserine  (cytosol)
   Genes: CP017183_1_4194 or CP017183_1_638

4. ATP:L-homoserine O-phosphotransferase, EC 2.7.1.39
   ATP + L-Homoserine → H+ + ADP + O-Phospho-L-homoserine  (cytosol)
   Genes: CP017183_1_639

5. O-phospho-L-homoserine phosphate-lyase (adding water;L-threonine-forming), EC 4.2.3.1
   H2O + O-Phospho-L-homoserine ⇌ Phosphate + L-Threonine  (cytosol)
   Genes: CP017183_1_640

6. L-Homoserine:NADP+ oxidoreductase, EC 1.1.1.3
   H+ + NADPH + L-Aspartate4-semialdehyde → NADP + L-Homoserine  (cytosol)
   Genes: CP017183_1_4194 or CP017183_1_638

7. O-Phospho-4-hydroxy-L-threonine phospho-lyase (adding water), EC 4.2.3.1
   H2O + 4-(Phosphonooxy)-threonine ⇌ Phosphate + 4-Hydroxy-L-threonine  (cytosol)
   Genes: CP017183_1_640